One subsystem of Path2Models BMID000000140526, a genome-scale metabolic model of Candidatus Arthromitus sp. SFB-rat-Yit: 5 reactions and 5 genes.
The model assigns no subsystems; reactions are grouped by the KEGG pathway of their KEGG reaction, so a group may be only a fragment of its pathway. Arrows are two-way because the pipeline did not curate directions.

- Thiamin triphosphate + ADP ⇌ ATP + Thiamine diphosphate in the intracellular. ATP:thiamine-diphosphate phosphotransferase (EC 2.7.4.15, 2.7.6.2), encoded by RATSFB_0505.
- H(+) + AMP + Thiamine diphosphate ⇌ ATP + Thiamine in the intracellular. ATP:thiamine diphosphotransferase (EC 2.7.6.2), encoded by RATSFB_0505.
- Thiamin triphosphate + H2O ⇌ H(+) + Thiamine diphosphate + phosphate in the intracellular. Thiamin-triphosphate phosphohydrolase (EC 3.6.1.28), encoded by RATSFB_0505.
- L-cysteine zwitterion + [Enzyme]-cysteine ⇌ L-alanine zwitterion + [Enzyme]-S-sulfanylcysteine in the intracellular. L-cysteine:[ThiI] sulfurtransferase (EC 2.8.1.7), encoded by RATSFB_0702 or RATSFB_1022.
- H(+) + pyruvate + D-glyceraldehyde 3-phosphate ⇌ CO(2) + 1-deoxy-D-xylulose 5-phosphate(2-) in the intracellular. 1-Deoxy-D-xylulose-5-phosphate pyruvate-lyase (carboxylating) (EC 2.2.1.7), encoded by RATSFB_0401 or MetaCyc_GJV4_439_MONOMER.

Genes: RATSFB_0505, RATSFB_0702, RATSFB_1022, RATSFB_0401, MetaCyc_GJV4_439_MONOMER

Subsystem: Thiamine metabolism